Cardiolipin Biosynthesis CL(16:0/20:5(5Z,8Z,11Z,14Z,17Z)/18:2(9Z,12Z)/22:5(7Z,10Z,13Z,16Z,19Z)) (SMP0207629)

Organism: Homo sapiens
Category: Metabolite Pathway / Metabolic

Description:
Cardiolipin (CL) is an important component of the inner mitochondrial membrane where it constitutes about 20% of the total lipid composition. It is essential for the optimal function of numerous enzymes that are involved in mitochondrial energy metabolism (Wikipedia). Cardiolipin biosynthesis occurs mainly in the mitochondria, but there also exists an alternative synthesis route for CDP-diacylglycerol that takes place in the endoplasmic reticulum. This second route may supplement this pathway. All membrane-localized enzymes are coloured dark green in the image. First, dihydroxyacetone phosphate (or glycerone phosphate) from glycolysis is used by the cytosolic enzyme glycerol-3-phosphate dehydrogenase [NAD(+)] to synthesize sn-glycerol 3-phosphate. Second, the mitochondrial outer membrane enzyme glycerol-3-phosphate acyltransferase esterifies an acyl-group to the sn-1 position of sn-glycerol 3-phosphate to form 1-acyl-sn-glycerol 3-phosphate (lysophosphatidic acid or LPA). Third, the enzyme 1-acyl-sn-glycerol-3-phosphate acyltransferase converts LPA into phosphatidic acid (PA or 1,2-diacyl-sn-glycerol 3-phosphate) by esterifying an acyl-group to the sn-2 position of the glycerol backbone. PA is then transferred to the inner mitochondrial membrane to continue cardiolipin synthesis. Fourth, magnesium-dependent phosphatidate cytidylyltransferase catalyzes the conversion of PA into CDP-diacylglycerol. Fifth, CDP-diacylglycerol--glycerol-3-phosphate 3-phosphatidyltransferase synthesizes phosphatidylglycerophosphate (PGP). Sixth, phosphatidylglycerophosphatase and protein-tyrosine phosphatase dephosphorylates PGP to form phosphatidylglycerol (PG). Last, cardiolipin synthase catalyzes the synthesis of cardiolipin by transferring a phosphatidyl group from a second CDP-diacylglycerol to PG. It requires a divalent metal cation cofactor.

Reactions among these elements:
1. Dihydroxyacetone phosphate + NADH => Glycerol 3-phosphate + NAD; catalyst: Glycerol-3-phosphate dehydrogenase [NAD(+)], cytoplasmic (GPD1)
2. CDP-DG(16:0/20:5(5Z,8Z,11Z,14Z,17Z)) + Glycerol 3-phosphate => PGP(16:0/20:5(5Z,8Z,11Z,14Z,17Z)) + Cytidine monophosphate; catalyst: CDP-diacylglycerol--glycerol-3-phosphate 3-phosphatidyltransferase, mitochondrial
3. LysoPA(16:0/0:0) + Eicosapentaenoyl-CoA => Coenzyme A + PA(16:0/20:5(5Z,8Z,11Z,14Z,17Z)); catalyst: 1-Acyl-sn-glycerol-3-phosphate acyltransferase epsilon

Proteins:
Glycerol-3-phosphate dehydrogenase [NAD(+)], cytoplasmic (GPD1, P21695); 1-Acyl-sn-glycerol-3-phosphate acyltransferase epsilon (AGPAT5, Q9NUQ2); Phosphatidate cytidylyltransferase 2 (CDS2, O95674); CDP-diacylglycerol--glycerol-3-phosphate 3-phosphatidyltransferase, mitochondrial (PGS1, Q32NB8); Phosphatidylglycerophosphatase and protein-tyrosine phosphatase 1 (PTPMT1, Q8WUK0); Cardiolipin synthase (CRLS1, Q9UJA2); Glycerol-3-phosphate acyltransferase

Genes in the diagram:
GPAM

Metabolites:
CDP-DG(16:0/20:5(5Z,8Z,11Z,14Z,17Z)); CDP-DG(18:2(9Z,12Z)/22:5(7Z,10Z,13Z,16Z,19Z)); Coenzyme A; Cytidine monophosphate; Cytidine triphosphate; Dihydroxyacetone phosphate; Eicosapentaenoyl-CoA; Glycerol 3-phosphate; Hydrogen Ion; LysoPA(16:0/0:0); NAD; NADH; PA(16:0/20:5(5Z,8Z,11Z,14Z,17Z)); PG(16:0/16:0); PGP(16:0/20:5(5Z,8Z,11Z,14Z,17Z)); Phosphate; Pyrophosphate; Water

References:
PMID 16678169, PMID 21173190, PMID 22409430, PMID 16460752, PMID 24549054, PMID 7772607, PMID 14702039, PMID 17974005